BiGGr 562_15191: Purine metabolism
Organism: Escherichia coli (genome 562.15191)
3 reactions and 2 genes.
The model file names no subsystems; reactions are grouped by the subsystem or pathway that their identifiers have in BiGG, VMH, KEGG or MetaCyc, so a group may be only a fragment of its pathway.

1. guanylate cyclase (GUAC), EC 4.6.1.1, 4.6.1.2
   GTP(4-) → 3',5'-cyclic GMP(1-) + diphosphate(3-)  (cytosol)

2. guanosine-5'-triphosphate,3'-diphosphate diphosphatase (GDTP), EC 3.6.1.11, 3.6.1.40
   guanosine 3'-diphosphate 5'-triphosphate(7-) + water → hydron + hydrogenphosphate + guanosine 3',5'-bis(diphosphate)(6-)  (cytosol)
   Genes: GHDKKOLI_04118

3. guanine deaminase (GUAD_1), EC 3.5.4.3
   guanine + water + hydron → ammonium + 7H-xanthine  (cytosol)
   Genes: GHDKKOLI_03115

Genes: GHDKKOLI_03115, GHDKKOLI_04118